One subsystem of Path2Models BMID000000140256, a genome-scale metabolic model of Streptococcus agalactiae serotype Ia (strain ATCC 27591 / A909 / CDC SS700): 13 reactions and 16 genes.
The model assigns no subsystems; reactions are grouped by the KEGG pathway of their KEGG reaction, so a group may be only a fragment of its pathway. Arrows are two-way because the pipeline did not curate directions.

1. D-Ribulose-5-phosphate 3-epimerase, EC 5.1.3.1
   D-xylulose 5-phosphate(2-) <=> D-ribulose 5-phosphate(2-)  (intracellular)
   Genes: SAK_1798 or MetaCyc_GHD7_1799_MONOMER
   KEGG R01529

2. 3-dehydro-L-gulonate-6-phosphate carboxy-lyase, EC 4.1.1.85
   H(+) + 3-dehydro-L-gulonate 6-phosphate <=> L-xylulose 5-phosphate(2-) + CO(2)  (intracellular)
   Genes: SAK_1832 or MetaCyc_GHD7_1833_MONOMER
   KEGG R07125

3. L-ribulose-5-phosphate 3-epimerase, EC 5.-.-.-, 5.1.3.1, 5.1.3.22
   L-xylulose 5-phosphate(2-) <=> L-ribulose 5-phosphate(2-)  (intracellular)
   Genes: SAK_1831 or MetaCyc_GHD7_1832_MONOMER
   KEGG R03244

4. L-ribulose-5-phosphate 4-epimerase, EC 5.1.3.4
   D-xylulose 5-phosphate(2-) <=> L-ribulose 5-phosphate(2-)  (intracellular)
   Genes: SAK_1830 or MetaCyc_GHD7_1831_MONOMER
   KEGG R05850

5. ATP:L-xylulose 5-phosphotransferase, EC 2.7.1.53
   H(+) + L-xylulose 5-phosphate(2-) + ADP <=> ATP + L-Xylulose  (intracellular)
   Genes: SAK_1823
   KEGG R01901

6. ATP:3-dehydro-L-gulonate 6-phosphotransferase, EC 2.7.1.53
   H(+) + 3-dehydro-L-gulonate 6-phosphate + ADP <=> ATP + 3-dehydro-L-gulonate  (intracellular)
   Genes: SAK_1823
   KEGG R07127

7. beta-D-glucuronoside glucuronosohydrolase, EC 3.2.1.31
   acceptor beta-D-glucuronoside + H2O <=> D-glucopyranuronate + a primary alcohol  (intracellular)
   Genes: SAK_0824
   KEGG R01478

8. D-glucuronate aldose-ketose-isomerase, EC 5.3.1.12
   D-glucopyranuronate <=> D-fructuronate  (intracellular)
   Genes: SAK_0827
   KEGG R01482

9. UTP:alpha-D-glucose-1-phosphate uridylyltransferase, EC 2.7.7.9
   H(+) + diphosphate(3-) + UDP-D-glucose(2-) <=> H(+) + UTP (3-) + alpha-D-glucose 1-phosphate(2-)  (intracellular)
   Genes: SAK_0479 or MetaCyc_GHD7_479_MONOMER
   KEGG R00289

10. D-mannonate hydro-lyase, EC 4.2.1.8
   H2O + 2-dehydro-3-deoxy-D-gluconate <=> D-mannonate  (intracellular)
   Genes: SAK_0828 or MetaCyc_GHD7_829_MONOMER
   KEGG R05606

11. D-Galacturonate aldose-ketose-isomerase, EC 5.3.1.12
   D-Tagaturonate <=> alpha-D-galacturonate  (intracellular)
   Genes: SAK_0827
   KEGG R01983

12. L-xylulose 1-phosphate glycolaldehyde-lyase (glycerone-phosphate-forming), EC 4.1.2.19
   H(+) + glycolaldehyde + glycerone phosphate <=> L-Xylulose 1-phosphate  (intracellular)
   Genes: SAK_0527
   KEGG R01785

13. D-altronate hydro-lyase (2-dehydro-3-deoxy-D-gluconate-forming), EC 4.2.1.7
   H2O + 2-dehydro-3-deoxy-D-gluconate <=> D-altronate  (intracellular)
   KEGG R01540

Subsystem: Pentose and glucuronate interconversions